Chlorocyclohexane and chlorobenzene degradation in Deinococcus radiodurans (strain ATCC 13939 / DSM 20539 / JCM 16871 / LMG 4051 / NBRC 15346 / NCIMB 9279 / R1 / VKM B-1422)
Subsystem of Path2Models BMID000000141241, a genome-scale metabolic model of Deinococcus radiodurans (strain ATCC 13939 / DSM 20539 / JCM 16871 / LMG 4051 / NBRC 15346 / NCIMB 9279 / R1 / VKM B-1422). It holds 4 reactions and 3 genes.
The model assigns no subsystems; reactions are grouped by the KEGG pathway of their KEGG reaction, so a group may be only a fragment of its pathway. Arrows are two-way because the pipeline did not curate directions.

1. R05406, EC 1.13.11.2
   H(+) + 5-Chloro-2-hydroxymuconic semialdehyde <-> 4-chlorocatechol + dioxygen  (intracellular)
   Genes: DR_A0224

2. R04258, EC 1.13.11.1
   2 H(+) + 3-chloro-cis,cis-muconate(2-) <-> 4-chlorocatechol + dioxygen  (intracellular)

3. benzene,NADH:oxygene 1,2-oxidoreductase, EC 1.14.12.3
   H(+) + NADH(2-) + benzene + dioxygen <-> cis-1,2-dihydrobenzene-1,2-diol + NAD(+)  (intracellular)
   Genes: DR_1950

4. 2-Chloro-2,5-dihydro-5-oxofuran-2-acetate lyase (decyclizing), EC 5.5.1.7
   H(+) + 3-chloro-cis,cis-muconate(2-) <-> (2-chloro-5-oxo-2,5-dihydro-2-furyl)acetate  (intracellular)
   Genes: MetaCyc_GH46_1903_MONOMER

Genes: DR_1950, DR_A0224, MetaCyc_GH46_1903_MONOMER